Tepidimicrobiaceae_MAG_09__testmultiplegenomes_RAST_fbamodel_SEED_model (TheMEMOLab/SalmonMicrobialGenomeAtlas_SMGA): Peptidoglycan biosynthesis
Organism: an organism or community that the file does not name
7 reactions and 6 genes.
The model file names no subsystems; reactions are grouped by the subsystem or pathway that their identifiers have in BiGG, VMH, KEGG or MetaCyc, so a group may be only a fragment of its pathway.

1. UDP-N-acetylmuramoyl-L-alanyl-D-glutamyl-L-lysine:alanyl-D-alanine, EC 6.3.2.10
   ATP + Ala-Ala + UDP-N-acetylmuramoyl-L-alanyl-gamma-D-glutamyl-L-lysine => ADP + Phosphate + H+ + UDPMurAc(oyl-L-Ala-D-gamma-Glu-L-Lys-D-Ala-D-Ala)  (cytosol_0)
   Genes: Tepidimicrobiaceae_MAG_09__testmultiplegenomes.RAST.CDS.1605 or Tepidimicrobiaceae_MAG_09__testmultiplegenomes.RAST.CDS.620

2. UDPMurAcoyl L Ala D gamma Glu L Lys D Ala D Ala undecaprenyl phosphate phospho N acetylmuramoyl pentapeptide transferase, EC 2.7.8.13
   Undecaprenylphosphate + UDPMurAc(oyl-L-Ala-D-gamma-Glu-L-Lys-D-Ala-D-Ala) <=> UMP + MurAc(oyl-L-Ala-D-gamma-Glu-L-Lys-D-Ala-D-Ala)-diphospho- undecaprenol  (cytosol_0)
   Genes: Tepidimicrobiaceae_MAG_09__testmultiplegenomes.RAST.CDS.1072

3. UDP N acetylmuramoyl L alanyl gamma D glutamyl meso 2 6 diaminopimeloyl D alanyl D alanine undecaprenyl phosphate phospho N acetylmuramoyl pentapeptide transferase, EC 2.7.8.13
   Undecaprenylphosphate + UDP-N-acetylmuramoyl-L-alanyl-D-glutamyl-6-carboxy-L-lysyl-D-alanyl- D-alanine <=> UMP + Undecaprenyl-diphospho-N-acetylmuramoyl-L-alanyl-D-glutamyl-meso-2-6-diaminopimeloyl-D-alanyl-D-alanine  (cytosol_0)
   Genes: Tepidimicrobiaceae_MAG_09__testmultiplegenomes.RAST.CDS.1072

4. UDP N acetyl D glucosamine undecaprenyl diphospho N acetylmuramoyl L alanyl gamma D glutamyl meso 2 6 diaminopimeloyl D alanyl D alanine 4 beta N acetylglucosaminlytransferase, EC 2.4.1.227
   UDP-N-acetylglucosamine + Undecaprenyl-diphospho-N-acetylmuramoyl-L-alanyl-D-glutamyl-meso-2-6-diaminopimeloyl-D-alanyl-D-alanine <=> UDP + Undecaprenyl-diphospho-N-acetylmuramoyl--N-acetylglucosamine-L-ala-D-glu-meso-2-6-diaminopimeloyl-D-ala-D-ala  (cytosol_0)
   Genes: Tepidimicrobiaceae_MAG_09__testmultiplegenomes.RAST.CDS.1075

5. UDP N acetyl D glucosamine N acetyl alpha D muramyloyl L Ala gamma D Glu L Lys D Ala D Ala diphosphoundecaprenol 4 beta N acetylglucosaminlytransferase, EC 2.4.1.227
   UDP-N-acetylglucosamine + MurAc(oyl-L-Ala-D-gamma-Glu-L-Lys-D-Ala-D-Ala)-diphospho- undecaprenol <=> UDP + Undecaprenyl-diphospho-N-acetylmuramoyl-(N-acetylglucosamine)-L-alanyl-gamma-D-glutamyl-L-lysyl-D-alanyl-D-alanine  (cytosol_0)
   Genes: Tepidimicrobiaceae_MAG_09__testmultiplegenomes.RAST.CDS.1075

6. Undecaprenyl diphospho N acetylmuramoyl N acetylglucosamine L alanyl gamma D glutamyl L lysyl D alanyl D alanine ammonia ligase ADP forming, EC 6.3.5.-
   ATP + NH3 + Undecaprenyl-diphospho-N-acetylmuramoyl-(N-acetylglucosamine)-L-alanyl-gamma-D-glutamyl-L-lysyl-D-alanyl-D-alanine => ADP + Phosphate + H+ + Undecaprenyl-diphospho-N-acetylmuramoyl-(N-acetylglucosamine)-L-alanyl-D-isoglutaminyl-L-lysyl-D-alanyl-D-alanine  (cytosol_0)
   Genes: Tepidimicrobiaceae_MAG_09__testmultiplegenomes.RAST.CDS.1400

7. Undecaprenyl-diphosphate phosphohydrolase, EC 3.6.1.27
   H2O + Bactoprenyl diphosphate => Phosphate + 2 H+ + Undecaprenylphosphate  (cytosol_0)
   Genes: Tepidimicrobiaceae_MAG_09__testmultiplegenomes.RAST.CDS.421

Genes: Tepidimicrobiaceae_MAG_09__testmultiplegenomes.RAST.CDS.1075, Tepidimicrobiaceae_MAG_09__testmultiplegenomes.RAST.CDS.1072, Tepidimicrobiaceae_MAG_09__testmultiplegenomes.RAST.CDS.1400, Tepidimicrobiaceae_MAG_09__testmultiplegenomes.RAST.CDS.1605, Tepidimicrobiaceae_MAG_09__testmultiplegenomes.RAST.CDS.620, Tepidimicrobiaceae_MAG_09__testmultiplegenomes.RAST.CDS.421